A KEGG organism pathway
Organism: Bacillus pumilus SH-B9 (Prokaryotes > Bacteria > Bacilli > Bacillus)
Genes are placed on KEGG's reference pathway by orthology. The organism may not use every step.

Reaction sequence 1
1. Pyruvate + Thiamin diphosphate => 2-(alpha-Hydroxyethyl)thiamine diphosphate. Pyruvate + Thiamin diphosphate <=> 2-(alpha-Hydroxyethyl)thiamine diphosphate + CO2 (R00014, EC 1.2.4.1). Catalysed by pyruvate dehydrogenase E1 component subunit alpha: UP12_07060; pyruvate dehydrogenase E1 component subunit beta: UP12_07065.
2. 2-(alpha-Hydroxyethyl)thiamine diphosphate + Enzyme N6-(lipoyl)lysine <=> [Dihydrolipoyllysine-residue acetyltransferase] S-acetyldihydrolipoyllysine + Thiamin diphosphate (R03270, EC 1.2.4.1). Catalysed by pyruvate dehydrogenase E1 component subunit alpha: UP12_07060; pyruvate dehydrogenase E1 component subunit beta: UP12_07065.
3. [Dihydrolipoyllysine-residue acetyltransferase] S-acetyldihydrolipoyllysine => Acetyl-CoA + Enzyme N6-(dihydrolipoyl)lysine. Acetyl-CoA + Enzyme N6-(dihydrolipoyl)lysine <=> CoA + [Dihydrolipoyllysine-residue acetyltransferase] S-acetyldihydrolipoyllysine (R02569, EC 2.3.1.12). Catalysed by pyruvate dehydrogenase E2 component (dihydrolipoyllysine-residue acetyltransferase): UP12_02610, UP12_06225, UP12_07070.
* Alternative to steps 1-3: Pyruvate => Acetyl-CoA. Pyruvate + CoA + NAD+ <=> Acetyl-CoA + CO2 + NADH + H+ (R00209, EC 1.2.1.104). Catalysed by pyruvate dehydrogenase E1 component subunit alpha: UP12_07060; pyruvate dehydrogenase E1 component subunit beta: UP12_07065; dihydrolipoyl dehydrogenase: UP12_07075, acoL (UP12_02615), UP12_06230, UP12_10895; pyruvate dehydrogenase E2 component (dihydrolipoyllysine-residue acetyltransferase): UP12_02610, UP12_06225, UP12_07070.
4. Enzyme N6-(dihydrolipoyl)lysine <=> Enzyme N6-(lipoyl)lysine. Enzyme N6-(dihydrolipoyl)lysine + NAD+ <=> Enzyme N6-(lipoyl)lysine + NADH + H+ (R07618, EC 1.8.1.4). Catalysed by dihydrolipoyl dehydrogenase: UP12_07075, acoL, UP12_06230, UP12_10895.

Reaction sequence 2
1. Glycine + Lipoylprotein <=> [Protein]-S8-aminomethyldihydrolipoyllysine + CO2 (R03425, EC 1.4.4.2). Catalysed by glycine cleavage system P protein (glycine dehydrogenase) subunit 1: UP12_11110; glycine cleavage system P protein (glycine dehydrogenase) subunit 2: UP12_11105.
2. [Protein]-S8-aminomethyldihydrolipoyllysine + Tetrahydrofolate <=> Dihydrolipoylprotein + 5,10-Methylenetetrahydrofolate + Ammonia (R04125, EC 2.1.2.10). Catalysed by glycine cleavage system T protein (aminomethyltransferase): UP12_11115.
3. Dihydrolipoylprotein <=> Lipoylprotein. Dihydrolipoylprotein + NAD+ <=> Lipoylprotein + NADH + H+ (R03815, EC 1.8.1.4). Catalysed by dihydrolipoyl dehydrogenase: UP12_07075, acoL, UP12_06230, UP12_10895.
4. From the substrate of step 2: Glycine + Tetrahydrofolate => Ammonia + 5,10-Methylenetetrahydrofolate. Glycine + Tetrahydrofolate + NAD+ <=> 5,10-Methylenetetrahydrofolate + Ammonia + CO2 + NADH + H+ (R01221, EC 1.4.1.27). Catalysed by glycine cleavage system P protein (glycine dehydrogenase) subunit 1: UP12_11110; glycine cleavage system P protein (glycine dehydrogenase) subunit 2: UP12_11105; dihydrolipoyl dehydrogenase: UP12_07075, acoL, UP12_06230, UP12_10895; glycine cleavage system T protein (aminomethyltransferase): UP12_11115; glycine cleavage system H protein: UP12_15440.

Reaction sequence 3
1. Octanoyl-[acp] => [Glycine cleavage system H]-N6-octanoyl-L-lysine. Octanoyl-[acp] + Glycine cleavage system H <=> [Glycine cleavage system H]-N6-octanoyl-L-lysine + Acyl-carrier protein (R12428, EC 2.3.1.181). Catalysed by lipoyl(octanoyl) transferase: UP12_11095.
2. [Glycine cleavage system H]-N6-octanoyl-L-lysine => Dihydrolipoylprotein. [Glycine cleavage system H]-N6-octanoyl-L-lysine + [Fe-S] cluster scaffold protein carrying a [4Fe-4S]2+ cluster + 2 S-Adenosyl-L-methionine + 2 Reduced [2Fe-2S] ferredoxin + 8 H+ <=> Dihydrolipoylprotein + [Fe-S] cluster scaffold protein + 2 Hydrogen sulfide + 4 Fe2+ + 2 L-Methionine + 2 5'-Deoxyadenosine + 2 Oxidized [2Fe-2S] ferredoxin (R12424, EC 2.8.1.8). Catalysed by lipoyl synthase: UP12_15230.
3. Dihydrolipoylprotein => Enzyme N6-(dihydrolipoyl)lysine. Dihydrolipoylprotein + Lipoyl-carrier protein E2 <=> Glycine cleavage system H + Enzyme N6-(dihydrolipoyl)lysine (R12432, EC 2.3.1.204). Catalysed by lipoyl-[GcvH]:protein N-lipoyltransferase: UP12_17525.

Further reactions
* [Lipoyl-carrier protein E2]-N6-octanoyl-L-lysine => Enzyme N6-(dihydrolipoyl)lysine. [Lipoyl-carrier protein E2]-N6-octanoyl-L-lysine + [Fe-S] cluster scaffold protein carrying a [4Fe-4S]2+ cluster + 2 S-Adenosyl-L-methionine + 2 Reduced [2Fe-2S] ferredoxin + 8 H+ <=> Enzyme N6-(dihydrolipoyl)lysine + [Fe-S] cluster scaffold protein + 2 Hydrogen sulfide + 4 Fe2+ + 2 L-Methionine + 2 5'-Deoxyadenosine + 2 Oxidized [2Fe-2S] ferredoxin (R12423, EC 2.8.1.8). Catalysed by lipoyl synthase: UP12_15230.
* Links Enzyme N6-(dihydrolipoyl)lysine + 2-Methylpropanoyl-CoA and [Dihydrolipoyllysine-residue (2-methylpropanoyl)transferase] S-(2-methylpropanoyl)dihydrolipoyllysine. 2-Methylpropanoyl-CoA + Enzyme N6-(dihydrolipoyl)lysine <=> CoA + [Dihydrolipoyllysine-residue (2-methylpropanoyl)transferase] S-(2-methylpropanoyl)dihydrolipoyllysine (R02662, EC 2.3.1.168). Catalysed by 2-oxoisovalerate dehydrogenase E2 component (dihydrolipoyl transacylase): UP12_10880.
* Links Enzyme N6-(dihydrolipoyl)lysine + (S)-2-Methylbutanoyl-CoA and [Dihydrolipoyllysine-residue (2-methylpropanoyl)transferase] S-(2-methylbutanoyl)dihydrolipoyllysine. (S)-2-Methylbutanoyl-CoA + Enzyme N6-(dihydrolipoyl)lysine <=> CoA + [Dihydrolipoyllysine-residue (2-methylpropanoyl)transferase] S-(2-methylbutanoyl)dihydrolipoyllysine (R03174, EC 2.3.1.168). Catalysed by 2-oxoisovalerate dehydrogenase E2 component (dihydrolipoyl transacylase): UP12_10880.
* Links Enzyme N6-(dihydrolipoyl)lysine + 3-Methylbutanoyl-CoA and [Dihydrolipoyllysine-residue (2-methylpropanoyl)transferase] S-(3-methylbutanoyl)dihydrolipoyllysine. 3-Methylbutanoyl-CoA + Enzyme N6-(dihydrolipoyl)lysine <=> CoA + [Dihydrolipoyllysine-residue (2-methylpropanoyl)transferase] S-(3-methylbutanoyl)dihydrolipoyllysine (R04097, EC 2.3.1.168). Catalysed by 2-oxoisovalerate dehydrogenase E2 component (dihydrolipoyl transacylase): UP12_10880.
* 2-Oxoglutarate + Thiamin diphosphate => 3-Carboxy-1-hydroxypropyl-ThPP. 2-Oxoglutarate + Thiamin diphosphate <=> 3-Carboxy-1-hydroxypropyl-ThPP + CO2 (R00621, EC 1.2.4.2). Catalysed by 2-oxoglutarate dehydrogenase E1 component: UP12_09530.
* 3-Carboxy-1-hydroxypropyl-ThPP + Enzyme N6-(lipoyl)lysine <=> [Dihydrolipoyllysine-residue succinyltransferase] S-succinyldihydrolipoyllysine + Thiamin diphosphate (R03316, EC 1.2.4.2). Catalysed by 2-oxoglutarate dehydrogenase E1 component: UP12_09530.
* Links Thiamin diphosphate + 3-Methyl-2-oxobutanoic acid and 2-Methyl-1-hydroxypropyl-ThPP. 3-Methyl-2-oxobutanoic acid + Thiamin diphosphate <=> 2-Methyl-1-hydroxypropyl-ThPP + CO2 (R07599, EC 1.2.4.4). Catalysed by 2-oxoisovalerate dehydrogenase E1 component subunit alpha: UP12_10890; 2-oxoisovalerate dehydrogenase E1 component subunit beta: UP12_10885.
* Links 2-Methyl-1-hydroxypropyl-ThPP + Enzyme N6-(lipoyl)lysine and Thiamin diphosphate + [Dihydrolipoyllysine-residue (2-methylpropanoyl)transferase] S-(2-methylpropanoyl)dihydrolipoyllysine. 2-Methyl-1-hydroxypropyl-ThPP + Enzyme N6-(lipoyl)lysine <=> [Dihydrolipoyllysine-residue (2-methylpropanoyl)transferase] S-(2-methylpropanoyl)dihydrolipoyllysine + Thiamin diphosphate (R07600, EC 1.2.4.4). Catalysed by 2-oxoisovalerate dehydrogenase E1 component subunit alpha: UP12_10890; 2-oxoisovalerate dehydrogenase E1 component subunit beta: UP12_10885.
* Links Thiamin diphosphate + 4-Methyl-2-oxopentanoate and 3-Methyl-1-hydroxybutyl-ThPP. 4-Methyl-2-oxopentanoate + Thiamin diphosphate <=> 3-Methyl-1-hydroxybutyl-ThPP + CO2 (R07601, EC 1.2.4.4). Catalysed by 2-oxoisovalerate dehydrogenase E1 component subunit alpha: UP12_10890; 2-oxoisovalerate dehydrogenase E1 component subunit beta: UP12_10885.
* Links 3-Methyl-1-hydroxybutyl-ThPP + Enzyme N6-(lipoyl)lysine and Thiamin diphosphate + [Dihydrolipoyllysine-residue (2-methylpropanoyl)transferase] S-(3-methylbutanoyl)dihydrolipoyllysine. 3-Methyl-1-hydroxybutyl-ThPP + Enzyme N6-(lipoyl)lysine <=> [Dihydrolipoyllysine-residue (2-methylpropanoyl)transferase] S-(3-methylbutanoyl)dihydrolipoyllysine + Thiamin diphosphate (R07602, EC 1.2.4.4). Catalysed by 2-oxoisovalerate dehydrogenase E1 component subunit alpha: UP12_10890; 2-oxoisovalerate dehydrogenase E1 component subunit beta: UP12_10885.
* Links Thiamin diphosphate + (S)-3-Methyl-2-oxopentanoic acid and 2-Methyl-1-hydroxybutyl-ThPP. (S)-3-Methyl-2-oxopentanoic acid + Thiamin diphosphate <=> 2-Methyl-1-hydroxybutyl-ThPP + CO2 (R07603, EC 1.2.4.4). Catalysed by 2-oxoisovalerate dehydrogenase E1 component subunit alpha: UP12_10890; 2-oxoisovalerate dehydrogenase E1 component subunit beta: UP12_10885.
* Links 2-Methyl-1-hydroxybutyl-ThPP + Enzyme N6-(lipoyl)lysine and Thiamin diphosphate + [Dihydrolipoyllysine-residue (2-methylpropanoyl)transferase] S-(2-methylbutanoyl)dihydrolipoyllysine. 2-Methyl-1-hydroxybutyl-ThPP + Enzyme N6-(lipoyl)lysine <=> [Dihydrolipoyllysine-residue (2-methylpropanoyl)transferase] S-(2-methylbutanoyl)dihydrolipoyllysine + Thiamin diphosphate (R07604, EC 1.2.4.4). Catalysed by 2-oxoisovalerate dehydrogenase E1 component subunit alpha: UP12_10890; 2-oxoisovalerate dehydrogenase E1 component subunit beta: UP12_10885.
* [Dihydrolipoyllysine-residue succinyltransferase] S-glutaryldihydrolipoyllysine => Enzyme N6-(dihydrolipoyl)lysine + Glutaryl-CoA. Glutaryl-CoA + Enzyme N6-(dihydrolipoyl)lysine <=> CoA + [Dihydrolipoyllysine-residue succinyltransferase] S-glutaryldihydrolipoyllysine (R02571, EC 2.3.1.61). Catalysed by 2-oxoglutarate dehydrogenase E2 component (dihydrolipoamide succinyltransferase): UP12_09525.
* [Dihydrolipoyllysine-residue succinyltransferase] S-succinyldihydrolipoyllysine => Succinyl-CoA + Enzyme N6-(dihydrolipoyl)lysine. Succinyl-CoA + Enzyme N6-(dihydrolipoyl)lysine <=> CoA + [Dihydrolipoyllysine-residue succinyltransferase] S-succinyldihydrolipoyllysine (R02570, EC 2.3.1.61). Catalysed by 2-oxoglutarate dehydrogenase E2 component (dihydrolipoamide succinyltransferase): UP12_09525.
* (R)-Lipoate => Lipoyl-AMP. ATP + (R)-Lipoate <=> Diphosphate + Lipoyl-AMP (R07770, EC 6.3.1.20). Catalysed by lipoate---protein ligase: UP12_05190.
* Octanoic acid => [Lipoyl-carrier protein E2]-N6-octanoyl-L-lysine. ATP + Octanoic acid + Lipoyl-carrier protein E2 <=> [Lipoyl-carrier protein E2]-N6-octanoyl-L-lysine + AMP + Diphosphate (R12429, EC 6.3.1.20). Catalysed by lipoate---protein ligase: UP12_05190.
* (R)-Lipoate => Lipoylprotein. ATP + (R)-Lipoate + Glycine cleavage system H <=> Lipoylprotein + AMP + Diphosphate (R12433, EC 6.3.1.20). Catalysed by lipoate---protein ligase: UP12_05190.
* Dihydrolipoate => Dihydrolipoyl-AMP. ATP + Dihydrolipoate <=> Dihydrolipoyl-AMP + Diphosphate (R12434). Catalysed by lipoate---protein ligase: UP12_05190.
* (R)-Lipoate => Enzyme N6-(lipoyl)lysine. ATP + (R)-Lipoate + Lipoyl-carrier protein E2 <=> Enzyme N6-(lipoyl)lysine + AMP + Diphosphate (R12449, EC 6.3.1.20). Catalysed by lipoate---protein ligase: UP12_05190.

Name of this pathway: Lipoic acid metabolism - Bacillus pumilus SH-B9
KEGG pathway bpus00785
Class: Metabolism > Metabolism of cofactors and vitamins

Modules complete in this genome
* Glycine cleavage system (M00621)
* Pyruvate oxidation, pyruvate => acetyl-CoA (M00307)
* Lipoic acid biosynthesis, animals and bacteria, octanoyl-ACP => dihydrolipoyl-H => dihydrolipoyl-E2 (M00883)
